Peptidoglycan biosynthesis in Pseudomonas rhizosphaerae
Subsystem of KBase model GCF_000761155.1, a genome-scale metabolic model of Pseudomonas rhizosphaerae. It holds 7 reactions and 5 genes.
The model file names no subsystems; reactions are grouped by the subsystem or pathway that their identifiers have in BiGG, VMH, KEGG or MetaCyc, so a group may be only a fragment of its pathway.

- H2O + Bactoprenyl diphosphate => Phosphate + 2 H+ + Undecaprenylphosphate in the cytosol. Undecaprenyl-diphosphate phosphohydrolase (EC 3.6.1.27), encoded by LT40_RS10225 and LT40_RS07575.
- Undecaprenylphosphate + UDPMurAc(oyl-L-Ala-D-gamma-Glu-L-Lys-D-Ala-D-Ala) <=> UMP + MurAc(oyl-L-Ala-D-gamma-Glu-L-Lys-D-Ala-D-Ala)-diphospho- undecaprenol in the cytosol. UDPMurAc(oyl-L-Ala-D-gamma-Glu-L-Lys-D-Ala-D-Ala):undecaprenyl-phosphate phospho-N-acetylmuramoyl-pentapeptide-transferase (EC 2.7.8.13), encoded by LT40_RS04040.
- Undecaprenylphosphate + UDP-N-acetylmuramoyl-L-alanyl-D-glutamyl-6-carboxy-L-lysyl-D-alanyl- D-alanine <=> UMP + Undecaprenyl-diphospho-N-acetylmuramoyl-L-alanyl-D-glutamyl-meso-2-6-diaminopimeloyl-D-alanyl-D-alanine in the cytosol. UDP-N-acetylmuramoyl-L-alanyl-gamma-D-glutamyl-meso-2,6-diaminopimeloyl-D-alanyl-D-alanine:undecaprenyl-phosphate phospho-N-acetylmuramoyl-pentapeptide-transferase (EC 2.7.8.13), encoded by LT40_RS04040.
- UDP-N-acetylglucosamine + Undecaprenyl-diphospho-N-acetylmuramoyl-L-alanyl-D-glutamyl-meso-2-6-diaminopimeloyl-D-alanyl-D-alanine <=> UDP + Undecaprenyl-diphospho-N-acetylmuramoyl--N-acetylglucosamine-L-ala-D-glu-meso-2-6-diaminopimeloyl-D-ala-D-ala in the cytosol. UDP-N-acetyl-D-glucosamine:undecaprenyl-diphospho-N-acetylmuramoyl-L-alanyl-gamma-D-glutamyl-meso-2,6-diaminopimeloyl-D-alanyl-D-alanine 4-beta-N-acetylglucosaminlytransferase (EC 2.4.1.227), encoded by LT40_RS04055.
- ATP + NH3 + Undecaprenyl-diphospho-N-acetylmuramoyl--N-acetylglucosamine-L-ala-D-glu-meso-2-6-diaminopimeloyl-D-ala-D-ala => ADP + Phosphate + H+ + Undecaprenyl-diphospho-N-acetylmuramoyl-(N-acetylglucosamine)-L-alanyl-D-glutaminyl-meso-2,6-diaminopimeloyl-D-alanyl-D-alanine in the cytosol. Undecaprenyl-diphospho-N-acetylmuramoyl-(N-acetylglucosamine)- (EC 6.3.1.2), encoded by LT40_RS14445.
- UDP-N-acetylglucosamine + MurAc(oyl-L-Ala-D-gamma-Glu-L-Lys-D-Ala-D-Ala)-diphospho- undecaprenol <=> UDP + Undecaprenyl-diphospho-N-acetylmuramoyl-(N-acetylglucosamine)-L-alanyl-gamma-D-glutamyl-L-lysyl-D-alanyl-D-alanine in the cytosol. UDP-N-acetyl-D-glucosamine:N-acetyl-alpha-D-muramyl(oyl-L-Ala-gamma-D-Glu-L-Lys-D-Ala-D-Ala)-diphosphoundecaprenol 4-beta-N-acetylglucosaminlytransferase (EC 2.4.1.227), encoded by LT40_RS04055.
- ATP + NH3 + Undecaprenyl-diphospho-N-acetylmuramoyl-(N-acetylglucosamine)-L-alanyl-gamma-D-glutamyl-L-lysyl-D-alanyl-D-alanine => ADP + Phosphate + H+ + Undecaprenyl-diphospho-N-acetylmuramoyl-(N-acetylglucosamine)-L-alanyl-D-isoglutaminyl-L-lysyl-D-alanyl-D-alanine in the cytosol. Undecaprenyl-diphospho-N-acetylmuramoyl-(N-acetylglucosamine)-L-alanyl-gamma-D-glutamyl-L-lysyl-D-alanyl-D-alanine:ammonia ligase (ADP-forming) (EC 6.3.5.-), encoded by LT40_RS14445.